bisabolene biosynthesis (engineered) in an organism or community that the file does not name
Subsystem of UTI89 (PaulineGHG/aucomana), a genome-scale metabolic model of an organism or community that the file does not name. It holds 3 reactions and 2 genes.

- isopentenyl diphosphate ⇌ prenyl diphosphate in the cytosol. isopentenyl-diphosphate delta-isomerase, encoded by UTI89_C3274.
- prenyl diphosphate + isopentenyl diphosphate → geranyl diphosphate + diphosphate in the cytosol. Dimethylallyl-diphosphate:isopentenyl-diphosphate, encoded by UTI89_C0444.
- geranyl diphosphate + isopentenyl diphosphate → (2E,6E)-farnesyl diphosphate + diphosphate in the cytosol. geranyltranstransferase, encoded by UTI89_C0444.